Path2Models BMID000000141394: One carbon pool by folate
Organism: Yersinia pestis CO92
25 reactions and 15 genes.
The model assigns no subsystems; reactions are grouped by the KEGG pathway of their KEGG reaction, so a group may be only a fragment of its pathway. Arrows are two-way because the pipeline did not curate directions.

1. 5,10-Methylenetetrahydrofolate:dUMP C-methyltransferase (MNXR5095_i), EC 2.1.1.45
   (6R)-5,10-methylenetetrahydrofolate + dUMP <-> dTMP + dihydrofolate(2-)  (intracellular)
   Genes: thyA [YPO0783]

2. 5,6,7,8-tetrahydrofolate:NAD+ oxidoreductase (MNXR14705_i), EC 1.5.1.3
   H(+) + NADH(2-) + dihydrofolate(2-) <-> (6S)-5,6,7,8-tetrahydrofolate + NAD(+)  (intracellular)
   Genes: folA [YPO0486]

3. dihydrofolate:NAD+ oxidoreductase (MNXR14999_i), EC 1.5.1.3
   H(+) + NADH(2-) + folate <-> dihydrofolate(2-) + NAD(+)  (intracellular)
   Genes: folA [YPO0486]

4. 5,6,7,8-tetrahydrofolate:NADP+ oxidoreductase (MNXR1561_i), EC 1.5.1.3
   H(+) + dihydrofolate(2-) + NADPH <-> NADP(+) + (6S)-5,6,7,8-tetrahydrofolate  (intracellular)
   Genes: folA [YPO0486]

5. dihydrofolate:NADP+ oxidoreductase (MNXR2269_i), EC 1.5.1.3
   H(+) + NADPH + folate <-> dihydrofolate(2-) + NADP(+)  (intracellular)
   Genes: folA [YPO0486]

6. 5-methyltetrahydrofolate:NADP+ oxidoreductase (MNXR3645_i), EC 1.5.1.20, 1.7.99.5
   H(+) + (6R)-5,10-methylenetetrahydrofolate + NADPH <-> 5-methyltetrahydrofolate(2-) + NADP(+)  (intracellular)
   Genes: metF [YPO0117] or YPO_RS02455 [YPO0287]

7. 5-Methyltetrahydrofolate:L-homocysteine S-methyltransferase (MNXR3495_i), EC 2.1.1.13, 2.1.1.14
   L-methionine zwitterion + (6S)-5,6,7,8-tetrahydrofolate <-> homocysteine zwitterion + 5-methyltetrahydrofolate(2-)  (intracellular)
   Genes: metH [YPO3722] or metE [YPO3788]

8. 5-methyltetrahydrofolate:NAD+ oxidoreductase (MNXR3644_i), EC 1.5.1.20
   H(+) + NADH(2-) + (6R)-5,10-methylenetetrahydrofolate <-> 5-methyltetrahydrofolate(2-) + NAD(+)  (intracellular)
   Genes: metF [YPO0117] or YPO_RS02455 [YPO0287]

9. 5-methyltetrahydrofolate:ferredoxin oxidoreductase (MNXR8683_i), EC 1.5.7.1
   2 H(+) + 2 reduced ferredoxin + (6R)-5,10-methylenetetrahydrofolate <-> 2 oxidized ferredoxin + 5-methyltetrahydrofolate(2-)  (intracellular)
   Genes: metF [YPO0117] or YPO_RS02455 [YPO0287]

10. 5,6,7,8-tetrahydrofolate:NAD+ oxidoreductase (MNXR14706_i), EC 1.5.1.3
   2 H(+) + 2 NADH(2-) + folate <-> (6S)-5,6,7,8-tetrahydrofolate + 2 NAD(+)  (intracellular)
   Genes: folA [YPO0486]

11. 5,10-methylenetetrahydrofolate:NAD+ oxidoreductase (MNXR3643_i), EC 1.5.1.15, 1.5.1.5
   (6R)-5,10-methylenetetrahydrofolate + NAD(+) <-> NADH(2-) + (6R)-5,10-methenyltetrahydrofolate  (intracellular)
   Genes: folD [YPO2824]

12. R04326 (MNXR15637_i), EC 2.1.2.2
   H2O + N(1)-(5-phospho-D-ribosyl)glycinamide(1-) + (6R)-5,10-methenyltetrahydrofolate <-> 2 H(+) + N(2)-formyl-N(1)-(5-phospho-D-ribosyl)glycinamide(2-) + (6S)-5,6,7,8-tetrahydrofolate  (intracellular)
   Genes: purT [YPO1775] or purN [YPO2829]

13. 10-Formyltetrahydrofolate:5'-phosphoribosylglycinamide formyltransferase (MNXR2551_i), EC 2.1.2.2
   H(+) + N(2)-formyl-N(1)-(5-phospho-D-ribosyl)glycinamide(2-) + (6S)-5,6,7,8-tetrahydrofolate <-> 10-formyltetrahydrofolate(2-) + N(1)-(5-phospho-D-ribosyl)glycinamide(1-)  (intracellular)
   Genes: purT [YPO1775] or purN [YPO2829] or purH [YPO3728]

14. 10-Formyltetrahydrofolate:5'-phosphoribosyl-5-amino-4-imidazolecarboxamide formyltransferase (MNXR588_i), EC 2.1.2.3
   10-formyltetrahydrofolate(2-) + 5-amino-1-(5-phospho-D-ribosyl)imidazole-4-carboxamide(2-) <-> 5-formamido-1-(5-phospho-D-ribosyl)imidazole-4-carboxamide(2-) + (6S)-5,6,7,8-tetrahydrofolate  (intracellular)
   Genes: purH [YPO3728] or purT [YPO1775] or purN [YPO2829]

15. 5,10-Methylenetetrahydrofolate:glycine hydroxymethyltransferase (MNXR2619_i), EC 2.1.2.1
   (6R)-5,10-methylenetetrahydrofolate + H2O + glycine <-> L-serine + (6S)-5,6,7,8-tetrahydrofolate  (intracellular)
   Genes: glyA [YPO2907] or gcvT [YPO0907]

16. S-aminomethyldihydrolipoylprotein:(6S)-tetrahydrofolate aminomethyltransferase (ammonia-forming) (MNXR55550_i), EC 2.1.2.10
   NH4(+) + dihydrolipoylprotein + (6R)-5,10-methylenetetrahydrofolate <-> (6S)-5,6,7,8-tetrahydrofolate + S(8)-aminomethyldihydrolipoylprotein  (intracellular)
   Genes: gcvT [YPO0907] or glyA [YPO2907]

17. 10-Formyltetrahydrofolate:L-methionyl-tRNA N-formyltransferase (MNXR55425_i), EC 2.1.2.9
   (6S)-5,6,7,8-tetrahydrofolate + N-formylmethionyl-tRNA(fMet) <-> 10-formyltetrahydrofolate(2-) + Met-tRNA(Met)  (intracellular)
   Genes: fmt [YPO0241]

18. 5,10-Methenyltetrahydrofolate 5-hydrolase (decyclizing) (MNXR3641_i), EC 3.5.4.9, 6.3.4.3
   H2O + (6R)-5,10-methenyltetrahydrofolate <-> H(+) + 10-formyltetrahydrofolate(2-)  (intracellular)
   Genes: folD [YPO2824]

19. Formate:tetrahydrofolate ligase (ADP-forming) (MNXR2319_i), EC 3.5.4.9, 6.3.4.3
   ATP + formate + (6S)-5,6,7,8-tetrahydrofolate <-> 10-formyltetrahydrofolate(2-) + ADP + phosphate  (intracellular)
   Genes: purT [YPO1775] or purN [YPO2829] or purH [YPO3728]

20. 5,6,7,8-tetrahydrofolate:NADP+ oxidoreductase (MNXR14707_i), EC 1.5.1.3
   2 H(+) + 2 NADPH + folate <-> 2 NADP(+) + (6S)-5,6,7,8-tetrahydrofolate  (intracellular)
   Genes: folA [YPO0486]

21. 5,10-methylenetetrahydrofolate:NADP+ oxidoreductase (MNXR3642_i), EC 1.5.1.5
   (6R)-5,10-methylenetetrahydrofolate + NADP(+) <-> (6R)-5,10-methenyltetrahydrofolate + NADPH  (intracellular)
   Genes: folD [YPO2824]

22. 5-Formyltetrahydrofolate cyclo-ligase (ADP-forming) (MNXR55443_i), EC 6.3.3.2
   H(+) + ATP + 5-Formyltetrahydrofolate <-> H(+) + (6R)-5,10-methenyltetrahydrofolate + ADP + phosphate  (intracellular)
   Genes: YPO_RS05505 [YPO0913]

23. S-Aminomethyldihydrolipoylprotein:(6S)-tetrahydrofolate aminomethyltransferase (ammonia-forming) (MNXR55428_i), EC 2.1.2.10
   H2O + (6R)-5,10-methenyltetrahydrofolate <-> H(+) + 5-Formyltetrahydrofolate  (intracellular)
   Genes: gcvT [YPO0907]

24. 5-Formiminotetrahydrofolate:L-glutamate N-formiminotransferase (MNXR32839_i), EC 2.1.2.5, 4.3.1.4
   L-glutamate + 5-formimidoyltetrahydrofolate(2-) <-> N-formimidoyl-L-glutamate(1-) + (6S)-5,6,7,8-tetrahydrofolate  (intracellular)
   Genes: hutG [YPO1971]

25. 5,10-Methylenetetrahydrofolate:D-alanine 2-hydroxymethyltransferase (MNXR14750_i), EC 2.1.2.7
   D-alanine zwitterion + (6R)-5,10-methylenetetrahydrofolate + H2O <-> 2-methylserine zwitterion + (6S)-5,6,7,8-tetrahydrofolate  (intracellular)
   Genes: gcvT [YPO0907] or glyA [YPO2907]

Genes: purT, purN, purH, thyA, glyA, gcvT, metH, metE, folA, metF, YPO_RS02455, folD, YPO_RS05505, fmt, hutG